Tyrosine, Tryptophan, and Phenylalanine Metabolism in Porphyromonas gingivicanis JCM 15907
Subsystem of EMBL GEMs Porphyromonas gingivicanis JCM 15907, a genome-scale metabolic model of Porphyromonas gingivicanis JCM 15907. It holds 16 reactions and 9 genes.
The model file names no subsystems; reactions are grouped by the subsystem or pathway that their identifiers have in BiGG, VMH, KEGG or MetaCyc, so a group may be only a fragment of its pathway.

- D-Erythrose 4-phosphate + H2O + Phosphoenolpyruvate -> 2-Dehydro-3-deoxy-D-arabino-heptonate 7-phosphate + Phosphate in the cytosol. 3-deoxy-D-arabino-heptulosonate 7-phosphate synthetase (EC 2.5.1.54), encoded by WP_025842443.1.
- 2-Dehydro-3-deoxy-D-arabino-heptonate 7-phosphate -> 3-Dehydroquinate + Phosphate in the cytosol. 3-dehydroquinate synthase (EC 4.2.3.4), encoded by WP_025842804.1 or WP_025843533.1.
- 3-Dehydroquinate -> 3-Dehydroshikimate + H2O in the cytosol. 3-dehydroquinate dehydratase, irreversible (EC 4.2.1.10), encoded by WP_036885535.1.
- 3-Dehydroshikimate + H+ + Nicotinamide adenine dinucleotide phosphate - reduced <-> Nicotinamide adenine dinucleotide phosphate + Shikimate in the cytosol. Shikimate dehydrogenase (EC 1.1.1.282), encoded by WP_025843348.1.
- ATP + Shikimate -> ADP + H+ + Shikimate 5-phosphate in the cytosol. Shikimate kinase (EC 2.7.1.71), encoded by WP_025843533.1.
- Phosphoenolpyruvate + Shikimate 5-phosphate <-> 5-O-(1-Carboxyvinyl)-3-phosphoshikimate + Phosphate in the cytosol. 3-phosphoshikimate 1-carboxyvinyltransferase (EC 2.5.1.19), encoded by WP_025842843.1.
- 5-O-(1-Carboxyvinyl)-3-phosphoshikimate -> Chorismate + Phosphate in the cytosol. Chorismate synthase (EC 4.2.3.5), encoded by WP_025842825.1.
- Chorismate + L-Glutamine -> Anthranilate + L-Glutamate + H+ + Pyruvate in the cytosol. Anthranilate synthase (EC 4.1.3.27), encoded by WP_036885397.1.
- Anthranilate + 5-Phospho-alpha-D-ribose 1-diphosphate -> Diphosphate + N-(5-Phospho-D-ribosyl)anthranilate in the cytosol. Anthranilate phosphoribosyltransferase (EC 2.4.2.18), encoded by WP_036885397.1.
- N-(5-Phospho-D-ribosyl)anthranilate -> 1-(2-Carboxyphenylamino)-1-deoxy-D-ribulose 5-phosphate in the cytosol. Phosphoribosylanthranilate isomerase (irreversible) (EC 5.3.1.24), no gene assigned.
- 1-(2-Carboxyphenylamino)-1-deoxy-D-ribulose 5-phosphate + H+ -> C'-(3-Indolyl)-glycerol 3-phosphate + CO2 + H2O in the cytosol. Indole-3-glycerol-phosphate synthase (EC 4.1.1.48), no gene assigned.
- C'-(3-Indolyl)-glycerol 3-phosphate -> Glyceraldehyde 3-phosphate + Indole in the cytosol. Tryptophan synthase (indoleglycerol phosphate) (EC 4.2.1.20), no gene assigned.
- H2O + L-Tryptophan <-> Indole + Ammonium + Pyruvate in the cytosol. Tryptophanase (L-tryptophan) (EC 4.1.99.1), encoded by WP_025843432.1.
- 2-Oxoglutarate + L-Tyrosine <-> 3-(4-Hydroxyphenyl)pyruvate + L-Glutamate in the cytosol. Tyrosine transaminase (EC 2.6.1.1, 2.6.1.5, 2.6.1.57), no gene assigned.
- Chorismate -> Prephenate in the cytosol. Chorismate mutase (EC 5.4.99.5), encoded by WP_025842443.1.
- Nicotinamide adenine dinucleotide + Prephenate -> 3-(4-Hydroxyphenyl)pyruvate + CO2 + Nicotinamide adenine dinucleotide - reduced in the cytosol. Prephenate dehydrogenase (EC 1.3.1.12), no gene assigned.